One subsystem of tarmodcandida (hongzhonglu/AlphaGEM), a genome-scale metabolic model of Saccharomyces cerevisiae S288C: 41 reactions and 1 gene.

1. ceramide-2' (sphinganine:n-C24:0OH) transport
   ceramide-2' (C24) [er] ⇌ ceramide-2' (C24) [Golgi apparatus]
   Evidence: PMID 12484746

2. ceramide-2' (sphinganine:n-C26:0OH) transport
   ceramide-2' (C26) [er] ⇌ ceramide-2' (C26) [Golgi apparatus]
   Evidence: PMID 12484746

3. ceramide-3 (Phytosphingosine:n-C24:0OH) transport
   ceramide-3 (C24) [er] ⇌ ceramide-3 (C24) [Golgi apparatus]
   Evidence: PMID 12484746

4. ceramide-3 (Phytosphingosine:n-C26:0OH) transport
   ceramide-3 (C26) [er] ⇌ ceramide-3 (C26) [Golgi apparatus]
   Evidence: PMID 12484746

5. ceramide transport
   ceramide-1 (C24) [Golgi apparatus] ⇌ ceramide-1 (C24) [er]
   MetaNetX MNXR137412

6. ceramide transport
   ceramide-2 (C24) [Golgi apparatus] ⇌ ceramide-2 (C24) [er]
   MetaNetX MNXR137414

7. ceramide transport
   ceramide-4 (C24) [Golgi apparatus] ⇌ ceramide-4 (C24) [er]

8. ceramide transport
   ceramide-1 (C26) [Golgi apparatus] ⇌ ceramide-1 (C26) [er]
   MetaNetX MNXR137413

9. ceramide transport
   ceramide-2 (C26) [Golgi apparatus] ⇌ ceramide-2 (C26) [er]
   MetaNetX MNXR137415

10. ceramide transport
   ceramide-4 (C26) [Golgi apparatus] ⇌ ceramide-4 (C26) [er]

11. IPC transport
   inositol-P-ceramide A (C24) [Golgi apparatus] ⇌ inositol-P-ceramide A (C24) [er]

12. IPC transport
   inositol-P-ceramide B (C24) [Golgi apparatus] ⇌ inositol-P-ceramide B (C24) [er]

13. IPC transport
   inositol-P-ceramide B' (C24) [Golgi apparatus] ⇌ inositol-P-ceramide B' (C24) [er]

14. IPC transport
   inositol-P-ceramide C (C24) [Golgi apparatus] ⇌ inositol-P-ceramide C (C24) [er]

15. IPC transport
   inositol-P-ceramide D (C24) [Golgi apparatus] ⇌ inositol-P-ceramide D (C24) [er]

16. IPC transport
   inositol-P-ceramide A (C26) [Golgi apparatus] ⇌ inositol-P-ceramide A (C26) [er]

17. IPC transport
   inositol-P-ceramide B (C26) [Golgi apparatus] ⇌ inositol-P-ceramide B (C26) [er]

18. IPC transport
   inositol-P-ceramide B' (C26) [Golgi apparatus] ⇌ inositol-P-ceramide B' (C26) [er]

19. IPC transport
   inositol-P-ceramide C (C26) [Golgi apparatus] ⇌ inositol-P-ceramide C (C26) [er]

20. IPC transport
   inositol-P-ceramide D (C26) [Golgi apparatus] ⇌ inositol-P-ceramide D (C26) [er]

21. M(IP)2C transport
   inositol phosphomannosylinositol phosphoceramide A (C24) [Golgi apparatus] ⇌ inositol phosphomannosylinositol phosphoceramide A (C24) [er]

22. M(IP)2C transport
   inositol phosphomannosylinositol phosphoceramide B (C24) [Golgi apparatus] ⇌ inositol phosphomannosylinositol phosphoceramide B (C24) [er]

23. M(IP)2C transport
   inositol phosphomannosylinositol phosphoceramide B' (C24) [Golgi apparatus] ⇌ inositol phosphomannosylinositol phosphoceramide B' (C24) [er]

24. M(IP)2C transport
   inositol phosphomannosylinositol phosphoceramide C (C24) [Golgi apparatus] ⇌ inositol phosphomannosylinositol phosphoceramide C (C24) [er]

25. M(IP)2C transport
   inositol phosphomannosylinositol phosphoceramide D (C24) [Golgi apparatus] ⇌ inositol phosphomannosylinositol phosphoceramide D (C24) [er]

26. M(IP)2C transport
   inositol phosphomannosylinositol phosphoceramide A (C26) [Golgi apparatus] ⇌ inositol phosphomannosylinositol phosphoceramide A (C26) [er]

27. M(IP)2C transport
   inositol phosphomannosylinositol phosphoceramide B (C26) [Golgi apparatus] ⇌ inositol phosphomannosylinositol phosphoceramide B (C26) [er]

28. M(IP)2C transport
   inositol phosphomannosylinositol phosphoceramide B' (C26) [Golgi apparatus] ⇌ inositol phosphomannosylinositol phosphoceramide B' (C26) [er]

29. M(IP)2C transport
   inositol phosphomannosylinositol phosphoceramide C (C26) [Golgi apparatus] ⇌ inositol phosphomannosylinositol phosphoceramide C (C26) [er]

30. M(IP)2C transport
   inositol phosphomannosylinositol phosphoceramide D (C26) [Golgi apparatus] ⇌ inositol phosphomannosylinositol phosphoceramide D (C26) [er]

31. MIPC transport
   mannosylinositol phosphorylceramide A (C24) [Golgi apparatus] ⇌ mannosylinositol phosphorylceramide A (C24) [er]

32. MIPC transport
   mannosylinositol phosphorylceramide B (C24) [Golgi apparatus] ⇌ mannosylinositol phosphorylceramide B (C24) [er]

33. MIPC transport
   mannosylinositol phosphorylceramide B' (C24) [Golgi apparatus] ⇌ mannosylinositol phosphorylceramide B' (C24) [er]

34. MIPC transport
   mannosylinositol phosphorylceramide C (C24) [Golgi apparatus] ⇌ mannosylinositol phosphorylceramide C (C24) [er]

35. MIPC transport
   mannosylinositol phosphorylceramide D (C24) [Golgi apparatus] ⇌ mannosylinositol phosphorylceramide D (C24) [er]

36. MIPC transport
   mannosylinositol phosphorylceramide A (C26) [Golgi apparatus] ⇌ mannosylinositol phosphorylceramide A (C26) [er]

37. MIPC transport
   mannosylinositol phosphorylceramide B (C26) [Golgi apparatus] ⇌ mannosylinositol phosphorylceramide B (C26) [er]

38. MIPC transport
   mannosylinositol phosphorylceramide B' (C26) [Golgi apparatus] ⇌ mannosylinositol phosphorylceramide B' (C26) [er]

39. MIPC transport
   mannosylinositol phosphorylceramide C (C26) [Golgi apparatus] ⇌ mannosylinositol phosphorylceramide C (C26) [er]

40. MIPC transport
   mannosylinositol phosphorylceramide D (C26) [Golgi apparatus] ⇌ mannosylinositol phosphorylceramide D (C26) [er]

41. UDP-N-acetylglucosamine transporter YEA4
   UDP-N-acetyl-alpha-D-glucosamine [er] ⇌ UDP-N-acetyl-alpha-D-glucosamine [Golgi apparatus]
   Genes: A0A1D8PIJ0
   Note: added after new annotation (PR #142)

Subsystem: Transport [er, g]